A KEGG organism pathway
Organism: Gordonia sp. 135 (Prokaryotes > Bacteria > Actinomycetota > Gordonia)
The steps and any description are KEGG's general ones. This genome's genes are matched to them by orthology.
Only part of this genome's gene assignments is listed here.

## Reaction sequence 1
Step 1: D-Glucose 1-phosphate => dTDP-glucose. dTTP + D-Glucose 1-phosphate <=> Diphosphate + dTDP-glucose (R02328, EC 2.7.7.24). Catalysed by glucose-1-phosphate thymidylyltransferase: rfbA (GKZ92_02605).
Step 2: dTDP-glucose => dTDP-4-oxo-6-deoxy-D-glucose. dTDP-glucose <=> dTDP-4-oxo-6-deoxy-D-glucose + H2O (R06513, EC 4.2.1.46). Catalysed by dTDP-glucose 4,6-dehydratase: rfbB (GKZ92_02600).
Step 3: dTDP-4-oxo-6-deoxy-D-glucose <=> dTDP-4-dehydro-beta-L-rhamnose (R06514, EC 5.1.3.13). Catalysed by dTDP-4-dehydrorhamnose 3,5-epimerase: GKZ92_02610.
Step 4: dTDP-4-dehydro-beta-L-rhamnose => dTDP-L-rhamnose. dTDP-L-rhamnose + NADP+ <=> dTDP-4-dehydro-beta-L-rhamnose + NADPH + H+ (R02777, EC 1.1.1.133). Catalysed by dTDP-4-dehydrorhamnose reductase: rfbD (GKZ92_08685).

Name of this pathway: Polyketide sugar unit biosynthesis - Gordonia sp. 135
KEGG pathway god00523
Class: Metabolism > Metabolism of terpenoids and polyketides

## Modules complete in this genome
- dTDP-L-Rha biosynthesis, Glc-1P => dTDP-L-Rha (M00793)
